AGORA 1.03 Clostridium spiroforme DSM 1552: Glycerophospholipid metabolism (part 1 of 2)
Organism: Clostridium spiroforme DSM 1552
178 reactions and 21 genes.

1. 14-methyl-hexa-decanoyl-ACP[acyl-carrier-protein] transferase (AIHPDCOATA)
   14-methyl-hexa-decanoyl-ACP + CoA <-> acyl carrier protein + fa12coa,Anteiso-C17:0 CoA Anteisoheptadecanoyl-CoA  (cytosol)
   Genes: 428126.7.peg.1950

2. 2-methylbutanoyl-CoA[acyl-carrier-protein] transferase (2MBCOATA)
   2-methylbutanoyl-CoA(4-) + acyl carrier protein <-> 2-methylbutanoyl-ACP,2-methylbutyryl-ACP + CoA  (cytosol)
   Genes: 428126.7.peg.1950

3. 12-methyl-tetra-decanoyl-ACP[acyl-carrier-protein] transferase (AIPDCOATA)
   12-methyl-tetra-decanoyl-ACP + CoA <-> acyl carrier protein + fa4coa,Anteiso-C15:0 CoA Anteisopentadecanoyl-CoA  (cytosol)
   Genes: 428126.7.peg.1950

4. 2-methylpropionyl-CoA[acyl-carrier-protein] transferase (IBCOATA)
   acyl carrier protein + isobutyryl-CoA(4-) <-> 2-methylpropionyl-ACP,isobutyryl-ACP + CoA  (cytosol)
   Genes: 428126.7.peg.1950

5. 14-methyl-pentadecanoyl-ACP[acyl-carrier-protein] transferase (IHDCOATA)
   14-methyl-pentadecanoyl-ACP + CoA <-> acyl carrier protein + fa6coa,Iso-C16:0 CoA Isohexadecanoyl-CoA  (cytosol)
   Genes: 428126.7.peg.1950

6. 15-methyl-hexa-decanoyl-ACP[acyl-carrier-protein] transferase (IHPDCOATA)
   15-methyl-hexa-decanoyl-ACP + CoA <-> acyl carrier protein + fa11coa, Iso-C17:0 CoA Isoheptadecanoyl-CoA  (cytosol)
   Genes: 428126.7.peg.1950

7. 13-methyl-tetra-decanoyl-ACP[acyl-carrier-protein] transferase (IPDCOATA)
   13-methyl-tetra-decanoyl-ACP + CoA <-> acyl carrier protein + fa3coa,Iso-C15:0 CoA Isopentadecanoyl-CoA  (cytosol)
   Genes: 428126.7.peg.1950

8. 12-methyl-tridecanoyl-ACP[acyl-carrier-protein] transferase (ITDCOATA)
   12-methyl-tridecanoyl-ACP + CoA <-> acyl carrier protein + fa1coa,Iso-C14:0 CoA Isotetradecanoyl-CoA  (cytosol)
   Genes: 428126.7.peg.1950

9. 3-methylbutanoyl-CoA[acyl-carrier-protein] transferase (IVCOATA)
   acyl carrier protein + Isovaleryl-CoA <-> 3-methylbutanoyl-ACP,isovaleryl-ACP + CoA  (cytosol)
   Genes: 428126.7.peg.1950

10. hexadecanoyl-ACP[acyl-carrier-protein] transferase (PMTCOATA)
   CoA + Palmitoyl-ACP (n-C16:0ACP) <-> acyl carrier protein + Palmitoyl-CoA (n-C16:0CoA)  (cytosol)
   Genes: 428126.7.peg.1950

11. stearyl-ACP[acyl-carrier-protein] transferase (STCOATA)
   CoA + Octadecanoyl-ACP (n-C18:0ACP) <-> acyl carrier protein + Stearoyl-CoA (n-C18:0CoA)  (cytosol)
   Genes: 428126.7.peg.1950

12. tetradecanoyl-ACP[acyl-carrier-protein] transferase (TDCOATA)
   CoA + Myristoyl-ACP (n-C14:0ACP) <-> acyl carrier protein + Tetradecanoyl-CoA (n-C14:0CoA)  (cytosol)
   Genes: 428126.7.peg.1950

13. myristoyl-1-acylglycerol-3-phosphate O-acyltransferase (ACOAAGPAT140)
   1-tetradecanoyl-sn-glycerol 3-phosphate + Tetradecanoyl-CoA (n-C14:0CoA) -> CoA + 1,2-ditetradecanoyl-sn-glycerol 3-phosphate  (cytosol)
   Genes: 428126.7.peg.1630

14. CDP-diacylglycerol synthetase (n-C14:0) (DASYN140), EC 2.7.7.41
   CTP + H+ + 1,2-ditetradecanoyl-sn-glycerol 3-phosphate -> CDP-1,2-ditetradecanoylglycerol + Diphosphate  (cytosol)
   Genes: 428126.7.peg.1090

15. Phosphatidylglycerol synthase (n-C14:0) (PGSA140)
   CDP-1,2-ditetradecanoylglycerol + Glycerol 3-phosphate -> CMP + H+ + Phosphatidylglycerophosphate (ditetradecanoyl, n-C14:0)  (cytosol)
   Genes: 428126.7.peg.1273 or 428126.7.peg.430

16. phosphatidylglycerol phosphate phosphatase (n-C14:0) (PGPP140)
   H2O + Phosphatidylglycerophosphate (ditetradecanoyl, n-C14:0) -> Phosphatidylglycerol (ditetradecanoyl, n-C14:0) + phosphate  (cytosol)
   Genes: 428126.7.peg.2165 or 428126.7.peg.2280

17. myristoyl-cardiolipin synthase (CLPNS140)
   2 Phosphatidylglycerol (ditetradecanoyl, n-C14:0) <-> cardiolipin (tetratetradecanoyl, n-C14:0) + Glycerol  (cytosol)
   Genes: 428126.7.peg.1976

18. palmitoyl-cardiolipin synthase (CLPNS160)
   2 Phosphatidylglycerol (dihexadecanoyl, n-C16:0) <-> cardiolipin (tetrahexadecanoyl, n-C16:0) + Glycerol  (cytosol)
   Genes: 428126.7.peg.1976

19. stearoyl-cardiolipin synthase (CLPNS180)
   2 Phosphatidylglycerol (dioctadecanoyl, n-C18:0) <-> cardiolipin (tetraoctadecanoyl, n-C18:0) + Glycerol  (cytosol)
   Genes: 428126.7.peg.1976

20. anteisopentadecanoyl-cardiolipin synthase (CLPNSAI15)
   2 Phosphatidylglycerol (12-methyl-tetradecanoyl, anteiso-C15) <-> cardiolipin (12-methyl-tetradecanoyl, anteiso-C15) + Glycerol  (cytosol)
   Genes: 428126.7.peg.1976

21. anteisoheptadecanoyl-cardiolipin synthase (CLPNSAI17)
   2 Phosphatidylglycerol (14-methyl-hexadecanoyl, anteiso-C17) <-> cardiolipin (14-methyl-hexadecanoyl, anteiso-C17) + Glycerol  (cytosol)
   Genes: 428126.7.peg.1976

22. isotetradecanoyl-cardiolipin synthase (CLPNSI14)
   2 Phosphatidylglycerol (12-methyltridecanoyl, iso-C14) <-> cardiolipin (12-methyl-tridecanoyl, iso-C14) + Glycerol  (cytosol)
   Genes: 428126.7.peg.1976

23. isopentadecanoyl-cardiolipin synthase (CLPNSI15)
   2 Phosphatidylglycerol (13-methyltetradecanoyl, iso-C15) <-> cardiolipin (13-methyl-tetradecanoyl, iso-C15) + Glycerol  (cytosol)
   Genes: 428126.7.peg.1976

24. isohexadecanoyl-cardiolipin synthase (CLPNSI16)
   2 Phosphatidylglycerol (14-methylpentadecanoyl, iso-C16) <-> cardiolipin (14-methyl-pentadecanoyl, iso-C16) + Glycerol  (cytosol)
   Genes: 428126.7.peg.1976

25. isoheptadecanoyl-cardiolipin synthase (CLPNSI17)
   2 Phosphatidylglycerol (15-methyl-hexadecanoyl, iso-C17) <-> cardiolipin (15-methyl-hexadecanoyl, iso-C17) + Glycerol  (cytosol)
   Genes: 428126.7.peg.1976

26. Glycerol Kinase (GLYK), EC 2.7.1.30
   ATP + Glycerol -> ADP + Glycerol 3-phosphate + H+  (cytosol)
   Genes: 428126.7.peg.1006

27. glycerol-3-phosphate acyltransferase (C12:0) (G3PAT120), EC 2.3.1.15
   Dodecanoyl-ACP (n-C12:0ACP) + Glycerol 3-phosphate -> 1-acyl-sn-glycerol 3-phosphate(2-) + acyl carrier protein  (cytosol)
   Genes: 428126.7.peg.1121 and 428126.7.peg.659

28. 1-tetradecanoyl-sn-glycerol 3-phosphate O-acyltransferase (n-C12:0) (AGPAT120), EC 2.3.1.51
   1-acyl-sn-glycerol 3-phosphate(2-) + Dodecanoyl-ACP (n-C12:0ACP) -> acyl carrier protein + 1,2-didodecanoyl-sn-glycerol 3-phosphate  (cytosol)
   Genes: 428126.7.peg.1630

29. CDP-diacylglycerol synthetase (n-C12:0) (DASYN120), EC 2.7.7.41
   CTP + H+ + 1,2-didodecanoyl-sn-glycerol 3-phosphate -> CDP-1,2-didodecanoylglycerol + Diphosphate  (cytosol)
   Genes: 428126.7.peg.1090

30. Phosphatidylglycerol synthase (n-C12:0) (PGSA120), EC 2.7.8.5
   CDP-1,2-didodecanoylglycerol + Glycerol 3-phosphate -> CMP + H+ + Phosphatidylglycerophosphate (didodecanoyl, n-C12:0)  (cytosol)
   Genes: 428126.7.peg.1273 or 428126.7.peg.430

31. phosphatidylglycerol phosphate phosphatase (n-C14:0) (PGPP120), EC 3.1.3.27
   H2O + Phosphatidylglycerophosphate (didodecanoyl, n-C12:0) -> Phosphatidylglycerol (didodecanoyl, n-C12:0) + phosphate  (cytosol)
   Genes: 428126.7.peg.2165 or 428126.7.peg.2280

32. Phosphatidylserine syntase (n-C12:0) (PSSA120), EC 2.7.8.8
   CDP-1,2-didodecanoylglycerol + L-serine -> CMP + H+ + phosphatidylserine (didodecanoyl, n-C12:0)  (cytosol)
   Genes: 428126.7.peg.2057

33. Phosphatidylserine decarboxylase (n-C12:0) (PSD120), EC 4.1.1.65
   H+ + phosphatidylserine (didodecanoyl, n-C12:0) -> CO2 + phosphatidylethanolamine (didodecanoyl, n-C12:0)  (cytosol)
   Genes: 428126.7.peg.2056

34. Lysophospholipase L1 (2-acylglycerophosphotidate, n-C12:0) (LPLIPAL1A120)
   1-acyl-sn-glycerol 3-phosphate(2-) + H2O -> laurate + Glycerol 3-phosphate + H+  (cytosol)
   Genes: 428126.7.peg.1696 or 428126.7.peg.428

35. glycerol-3-phosphate acyltransferase (C14:0) (G3PAT140), EC 2.3.1.15
   Glycerol 3-phosphate + Myristoyl-ACP (n-C14:0ACP) -> 1-tetradecanoyl-sn-glycerol 3-phosphate + acyl carrier protein  (cytosol)
   Genes: 428126.7.peg.1121 and 428126.7.peg.659

36. 1-tetradecanoyl-sn-glycerol 3-phosphate O-acyltransferase (n-C14:0) (AGPAT140), EC 2.3.1.51
   1-tetradecanoyl-sn-glycerol 3-phosphate + Myristoyl-ACP (n-C14:0ACP) -> acyl carrier protein + 1,2-ditetradecanoyl-sn-glycerol 3-phosphate  (cytosol)
   Genes: 428126.7.peg.1630

37. Lysophospholipase L1 (2-acylglycerophosphotidate, n-C14:0) (LPLIPAL1A140)
   1-tetradecanoyl-sn-glycerol 3-phosphate + H2O -> Glycerol 3-phosphate + H+ + tetradecanoate (n-C14:0)  (cytosol)
   Genes: 428126.7.peg.1696 or 428126.7.peg.428

38. glycerol-3-phosphate acyltransferase (C14:1) (G3PAT141), EC 2.3.1.15
   Glycerol 3-phosphate + cis-tetradec-7-enoyl-[acyl-carrier protein] (n-C14:1) -> 1-tetradec-7-enoyl-sn-glycerol 3-phosphate + acyl carrier protein  (cytosol)
   Genes: 428126.7.peg.1121 and 428126.7.peg.659

39. 1-tetradec-7-enoyl-sn-glycerol 3-phosphate O-acyltransferase (n-C14:1) (AGPAT141), EC 2.3.1.51
   1-tetradec-7-enoyl-sn-glycerol 3-phosphate + cis-tetradec-7-enoyl-[acyl-carrier protein] (n-C14:1) -> acyl carrier protein + 1,2-ditetradec-7-enoyl-sn-glycerol 3-phosphate  (cytosol)
   Genes: 428126.7.peg.1630

40. CDP-diacylglycerol synthetase (n-C14:1) (DASYN141), EC 2.7.7.41
   CTP + H+ + 1,2-ditetradec-7-enoyl-sn-glycerol 3-phosphate -> CDP-1,2-ditetradec-7-enoylglycerol + Diphosphate  (cytosol)
   Genes: 428126.7.peg.1090

41. Phosphatidylglycerol synthase (n-C14:1) (PGSA141)
   CDP-1,2-ditetradec-7-enoylglycerol + Glycerol 3-phosphate -> CMP + H+ + Phosphatidylglycerophosphate (ditetradec-7-enoyl, n-C14:1)  (cytosol)
   Genes: 428126.7.peg.1273 or 428126.7.peg.430

42. phosphatidylglycerol phosphate phosphatase (n-C14:1) (PGPP141)
   H2O + Phosphatidylglycerophosphate (ditetradec-7-enoyl, n-C14:1) -> Phosphatidylglycerol (ditetradec-7-enoyl, n-C14:1) + phosphate  (cytosol)
   Genes: 428126.7.peg.2165 or 428126.7.peg.2280

43. Phosphatidylserine syntase (n-C14:1) (PSSA141)
   CDP-1,2-ditetradec-7-enoylglycerol + L-serine -> CMP + H+ + phosphatidylserine (ditetradec-7-enoyl, n-C14:1)  (cytosol)
   Genes: 428126.7.peg.2057

44. Phosphatidylserine decarboxylase (n-C14:1) (PSD141)
   H+ + phosphatidylserine (ditetradec-7-enoyl, n-C14:1) -> CO2 + phosphatidylethanolamine (ditetradec-7-enoyl, n-C14:1)  (cytosol)
   Genes: 428126.7.peg.2056

45. Lysophospholipase L1 (2-acylglycerophosphotidate, n-C14:1) (LPLIPAL1A141)
   1-tetradec-7-enoyl-sn-glycerol 3-phosphate + H2O -> Glycerol 3-phosphate + H+ + tetradecenoate (n-C14:1)  (cytosol)
   Genes: 428126.7.peg.1696 or 428126.7.peg.428

46. glycerol-3-phosphate acyltransferase (C16:0) (G3PAT160), EC 2.3.1.15
   Glycerol 3-phosphate + Palmitoyl-ACP (n-C16:0ACP) -> 1-hexadecanoyl-sn-glycerol 3-phosphate + acyl carrier protein  (cytosol)
   Genes: 428126.7.peg.1121 and 428126.7.peg.659

47. palmitoyl-1-acylglycerol-3-phosphate O-acyltransferase (ACOAAGPAT160)
   1-hexadecanoyl-sn-glycerol 3-phosphate + Palmitoyl-CoA (n-C16:0CoA) -> CoA + 1,2-dihexadecanoyl-sn-glycerol 3-phosphate  (cytosol)
   Genes: 428126.7.peg.1630

48. CDP-diacylglycerol synthetase (n-C16:0) (DASYN160), EC 2.7.7.41
   CTP + H+ + 1,2-dihexadecanoyl-sn-glycerol 3-phosphate -> CDP-1,2-dihexadecanoylglycerol + Diphosphate  (cytosol)
   Genes: 428126.7.peg.1090

49. Phosphatidylglycerol synthase (n-C16:0) (PGSA160), EC 2.7.8.5
   CDP-1,2-dihexadecanoylglycerol + Glycerol 3-phosphate -> CMP + H+ + Phosphatidylglycerophosphate (dihexadecanoyl, n-C16:0)  (cytosol)
   Genes: 428126.7.peg.1273 or 428126.7.peg.430

50. phosphatidylglycerol phosphate phosphatase (n-C16:0) (PGPP160), EC 3.1.3.27
   H2O + Phosphatidylglycerophosphate (dihexadecanoyl, n-C16:0) -> Phosphatidylglycerol (dihexadecanoyl, n-C16:0) + phosphate  (cytosol)
   Genes: 428126.7.peg.2165 or 428126.7.peg.2280

51. Phosphatidylserine syntase (n-C16:0) (PSSA160), EC 2.7.8.8
   CDP-1,2-dihexadecanoylglycerol + L-serine -> CMP + H+ + phosphatidylserine (dihexadecanoyl, n-C16:0)  (cytosol)
   Genes: 428126.7.peg.2057

52. Phosphatidylserine decarboxylase (n-C16:0) (PSD160), EC 4.1.1.65
   H+ + phosphatidylserine (dihexadecanoyl, n-C16:0) -> CO2 + phosphatidylethanolamine (dihexadecanoyl, n-C16:0)  (cytosol)
   Genes: 428126.7.peg.2056

53. 1-hexadecanoyl-sn-glycerol 3-phosphate O-acyltransferase (n-C16:0) (AGPAT160), EC 2.3.1.51
   1-hexadecanoyl-sn-glycerol 3-phosphate + Palmitoyl-ACP (n-C16:0ACP) -> acyl carrier protein + 1,2-dihexadecanoyl-sn-glycerol 3-phosphate  (cytosol)
   Genes: 428126.7.peg.1630

54. Lysophospholipase L1 (2-acylglycerophosphotidate, n-C16:0) (LPLIPAL1A160)
   1-hexadecanoyl-sn-glycerol 3-phosphate + H2O -> Glycerol 3-phosphate + H+ + Hexadecanoate (n-C16:0)  (cytosol)
   Genes: 428126.7.peg.1696 or 428126.7.peg.428

55. glycerol-3-phosphate acyltransferase (C16:1) (G3PAT161), EC 2.3.1.15
   Glycerol 3-phosphate + cis-hexadec-9-enoyl-[acyl-carrier protein] (n-C16:1) -> 1-hexadec-9-enoyl-sn-glycerol 3-phosphate + acyl carrier protein  (cytosol)
   Genes: 428126.7.peg.1121 and 428126.7.peg.659

56. 1-hexadec-7-enoyl-sn-glycerol 3-phosphate O-acyltransferase (n-C16:1) (AGPAT161), EC 2.3.1.51
   1-hexadec-9-enoyl-sn-glycerol 3-phosphate + cis-hexadec-9-enoyl-[acyl-carrier protein] (n-C16:1) -> acyl carrier protein + 1,2-dihexadec-9-enoyl-sn-glycerol 3-phosphate  (cytosol)
   Genes: 428126.7.peg.1630

57. CDP-diacylglycerol synthetase (n-C16:1) (DASYN161), EC 2.7.7.41
   CTP + H+ + 1,2-dihexadec-9-enoyl-sn-glycerol 3-phosphate -> CDP-1,2-dihexadec-9-enoylglycerol + Diphosphate  (cytosol)
   Genes: 428126.7.peg.1090

58. Phosphatidylglycerol synthase (n-C16:1) (PGSA161), EC 2.7.8.5
   CDP-1,2-dihexadec-9-enoylglycerol + Glycerol 3-phosphate -> CMP + H+ + Phosphatidylglycerophosphate (dihexadec-9-enoyl, n-C16:1)  (cytosol)
   Genes: 428126.7.peg.1273 or 428126.7.peg.430

59. phosphatidylglycerol phosphate phosphatase (n-C16:1) (PGPP161), EC 3.1.3.27
   H2O + Phosphatidylglycerophosphate (dihexadec-9-enoyl, n-C16:1) -> Phosphatidylglycerol (dihexadec-9-enoyl, n-C16:1) + phosphate  (cytosol)
   Genes: 428126.7.peg.2165 or 428126.7.peg.2280

60. Phosphatidylserine syntase (n-C16:1) (PSSA161), EC 2.7.8.8
   CDP-1,2-dihexadec-9-enoylglycerol + L-serine -> CMP + H+ + phosphatidylserine (dihexadec-9-enoyl, n-C16:1)  (cytosol)
   Genes: 428126.7.peg.2057

61. Phosphatidylserine decarboxylase (n-C16:1) (PSD161), EC 4.1.1.65
   H+ + phosphatidylserine (dihexadec-9-enoyl, n-C16:1) -> CO2 + phosphatidylethanolamine (dihexadec-9enoyl, n-C16:1)  (cytosol)
   Genes: 428126.7.peg.2056

62. Lysophospholipase L1 (2-acylglycerophosphotidate, n-C16:1) (LPLIPAL1A161)
   1-hexadec-9-enoyl-sn-glycerol 3-phosphate + H2O -> Glycerol 3-phosphate + H+ + Hexadecenoate (n-C16:1)  (cytosol)
   Genes: 428126.7.peg.1696 or 428126.7.peg.428

63. glycerol-3-phosphate acyltransferase (C18:0) (G3PAT180), EC 2.3.1.15
   Glycerol 3-phosphate + Octadecanoyl-ACP (n-C18:0ACP) -> 1-octadecanoyl-sn-glycerol 3-phosphate + acyl carrier protein  (cytosol)
   Genes: 428126.7.peg.1121 and 428126.7.peg.659

64. stearoyl-1-acylglycerol-3-phosphate O-acyltransferase (ACOAAGPAT180)
   1-octadecanoyl-sn-glycerol 3-phosphate + Stearoyl-CoA (n-C18:0CoA) -> CoA + 1,2-dioctadecanoyl-sn-glycerol 3-phosphate  (cytosol)
   Genes: 428126.7.peg.1630

65. CDP-diacylglycerol synthetase (n-C18:0) (DASYN180), EC 2.7.7.41
   CTP + H+ + 1,2-dioctadecanoyl-sn-glycerol 3-phosphate -> CDP-1,2-dioctadecanoylglycerol + Diphosphate  (cytosol)
   Genes: 428126.7.peg.1090

66. Phosphatidylglycerol synthase (n-C18:0) (PGSA180), EC 2.7.8.5
   CDP-1,2-dioctadecanoylglycerol + Glycerol 3-phosphate -> CMP + H+ + Phosphatidylglycerophosphate (dioctadecanoyl, n-C18:0)  (cytosol)
   Genes: 428126.7.peg.1273 or 428126.7.peg.430

67. phosphatidylglycerol phosphate phosphatase (n-C18:0) (PGPP180), EC 3.1.3.27
   H2O + Phosphatidylglycerophosphate (dioctadecanoyl, n-C18:0) -> Phosphatidylglycerol (dioctadecanoyl, n-C18:0) + phosphate  (cytosol)
   Genes: 428126.7.peg.2165 or 428126.7.peg.2280

68. Phosphatidylserine syntase (n-C18:0) (PSSA180), EC 2.7.8.8
   CDP-1,2-dioctadecanoylglycerol + L-serine -> CMP + H+ + phosphatidylserine (dioctadecanoyl, n-C18:0)  (cytosol)
   Genes: 428126.7.peg.2057

69. Phosphatidylserine decarboxylase (n-C18:0) (PSD180), EC 4.1.1.65
   H+ + phosphatidylserine (dioctadecanoyl, n-C18:0) -> CO2 + phosphatidylethanolamine (dioctadecanoyl, n-C18:0)  (cytosol)
   Genes: 428126.7.peg.2056

70. 1-octadecanoyl-sn-glycerol 3-phosphate O-acyltransferase (n-C18:0) (AGPAT180), EC 2.3.1.51
   1-octadecanoyl-sn-glycerol 3-phosphate + Octadecanoyl-ACP (n-C18:0ACP) -> acyl carrier protein + 1,2-dioctadecanoyl-sn-glycerol 3-phosphate  (cytosol)
   Genes: 428126.7.peg.1630

71. Lysophospholipase L1 (2-acylglycerophosphotidate, n-C18:0) (LPLIPAL1A180)
   1-octadecanoyl-sn-glycerol 3-phosphate + H2O -> Glycerol 3-phosphate + H+ + octadecanoate (n-C18:0)  (cytosol)
   Genes: 428126.7.peg.1696 or 428126.7.peg.428

72. glycerol-3-phosphate acyltransferase (C18:1) (G3PAT181), EC 2.3.1.15
   Glycerol 3-phosphate + cis-octadec-11-enoyl-[acyl-carrier protein] (n-C18:1) -> 1-octadec-11-enoyl-sn-glycerol 3-phosphate + acyl carrier protein  (cytosol)
   Genes: 428126.7.peg.1121 and 428126.7.peg.659

73. 1-octadec-7-enoyl-sn-glycerol 3-phosphate O-acyltransferase (n-C18:1) (AGPAT181), EC 2.3.1.51
   1-octadec-11-enoyl-sn-glycerol 3-phosphate + cis-octadec-11-enoyl-[acyl-carrier protein] (n-C18:1) -> acyl carrier protein + 1,2-dioctadec-11-enoyl-sn-glycerol 3-phosphate  (cytosol)
   Genes: 428126.7.peg.1630

74. CDP-diacylglycerol synthetase (n-C18:1) (DASYN181), EC 2.7.7.41
   CTP + H+ + 1,2-dioctadec-11-enoyl-sn-glycerol 3-phosphate -> CDP-1,2-dioctadec-11-enoylglycerol + Diphosphate  (cytosol)
   Genes: 428126.7.peg.1090

75. Phosphatidylglycerol synthase (n-C18:1) (PGSA181), EC 2.7.8.5
   CDP-1,2-dioctadec-11-enoylglycerol + Glycerol 3-phosphate -> CMP + H+ + Phosphatidylglycerophosphate (dioctadec-11-enoyl, n-C18:1)  (cytosol)
   Genes: 428126.7.peg.1273 or 428126.7.peg.430

76. phosphatidylglycerol phosphate phosphatase (n-C18:1) (PGPP181), EC 3.1.3.27
   H2O + Phosphatidylglycerophosphate (dioctadec-11-enoyl, n-C18:1) -> Phosphatidylglycerol (dioctadec-11-enoyl, n-C18:1) + phosphate  (cytosol)
   Genes: 428126.7.peg.2165 or 428126.7.peg.2280

77. Phosphatidylserine syntase (n-C18:1) (PSSA181), EC 2.7.8.8
   CDP-1,2-dioctadec-11-enoylglycerol + L-serine -> CMP + H+ + phosphatidylserine (dioctadec-11-enoyl, n-C18:1)  (cytosol)
   Genes: 428126.7.peg.2057

78. Phosphatidylserine decarboxylase (n-C18:1) (PSD181), EC 4.1.1.65
   H+ + phosphatidylserine (dioctadec-11-enoyl, n-C18:1) -> CO2 + phosphatidylethanolamine (dioctadec-11-enoyl, n-C18:1)  (cytosol)
   Genes: 428126.7.peg.2056

79. Lysophospholipase L1 (2-acylglycerophosphotidate, n-C18:1) (LPLIPAL1A181)
   1-octadec-11-enoyl-sn-glycerol 3-phosphate + H2O -> Glycerol 3-phosphate + H+ + octadecenoate (n-C18:1)  (cytosol)
   Genes: 428126.7.peg.1696 or 428126.7.peg.428

80. anteisopentadecanoyl-glycerol-3-phosphate O-acyltransferase (G3PATAI15)
   fa4coa,Anteiso-C15:0 CoA Anteisopentadecanoyl-CoA + Glycerol 3-phosphate + H+ -> 1-anteisopentadecanoyl-sn-glycerol 3-phosphate (12-methyl-tetradecanoyl, anteiso-C15) + CoA  (cytosol)
   Genes: 428126.7.peg.1121 and 428126.7.peg.659

81. anteisopentadecanoyl-1-acylglycerol-3-phosphate O-acyltransferase (ACOAAGPATAI15)
   1-anteisopentadecanoyl-sn-glycerol 3-phosphate (12-methyl-tetradecanoyl, anteiso-C15) + fa4coa,Anteiso-C15:0 CoA Anteisopentadecanoyl-CoA -> CoA + H+ + 1,2-dianteisopentadecanoyl-sn-glycerol 3-phosphate (12-methyl-tetradecanoyl, anteiso-C15)  (cytosol)
   Genes: 428126.7.peg.1630

82. anteisopentadecanoyl-phosphatidate cytidylyltransferase (DASYNAI15)
   CTP + H+ + 1,2-dianteisopentadecanoyl-sn-glycerol 3-phosphate (12-methyl-tetradecanoyl, anteiso-C15) -> CDP-1,2-dianteisopentadecanoylglycerol (12-methyl-tetradecanoyl, anteiso-C15) + Diphosphate  (cytosol)
   Genes: 428126.7.peg.1090

83. anteisopentadecanoyl-CDPdiacylglycerolsn-glycerol-3-phosphate 3-phosphatidyltransferase (PGSAAI15)
   CDP-1,2-dianteisopentadecanoylglycerol (12-methyl-tetradecanoyl, anteiso-C15) + Glycerol 3-phosphate -> CMP + H+ + Phosphatidylglycerophosphate (12-methyl-tetradecanoyl, anteiso-C15)  (cytosol)
   Genes: 428126.7.peg.1273 or 428126.7.peg.430

84. anteisopentadecanoyl-Phosphatidylglycerophosphate phosphohydrolase (PGPPAI15)
   H2O + Phosphatidylglycerophosphate (12-methyl-tetradecanoyl, anteiso-C15) -> Phosphatidylglycerol (12-methyl-tetradecanoyl, anteiso-C15) + phosphate  (cytosol)
   Genes: 428126.7.peg.2165 or 428126.7.peg.2280

85. anteisopentadecanoyl-CDPdiacylglycerol-serine O-phosphatidyltransferase (PSSAAI15)
   CDP-1,2-dianteisopentadecanoylglycerol (12-methyl-tetradecanoyl, anteiso-C15) + L-serine -> CMP + H+ + Phosphatidylserine (12-methyl-tetradecanoyl, anteiso-C15)  (cytosol)
   Genes: 428126.7.peg.2057

86. anteisopentadecanoyl-phosphatidylserine decarboxylase (PSDAI15)
   H+ + Phosphatidylserine (12-methyl-tetradecanoyl, anteiso-C15) -> CO2 + Phosphatidylethanolamine (12-methyl-tetradecanoyl, anteiso-C15)  (cytosol)
   Genes: 428126.7.peg.2056

87. anteisoheptadecanoyl-glycerol-3-phosphate O-acyltransferase (G3PATAI17)
   fa12coa,Anteiso-C17:0 CoA Anteisoheptadecanoyl-CoA + Glycerol 3-phosphate -> 1-anteisoheptadecanoyl-sn-glycerol 3-phosphate (14-methyl-hexadecanoyl, anteiso-C17) + CoA  (cytosol)
   Genes: 428126.7.peg.1121 and 428126.7.peg.659

88. anteisoheptadecanoyl-1-acylglycerol-3-phosphate O-acyltransferase (ACOAAGPATAI17)
   1-anteisoheptadecanoyl-sn-glycerol 3-phosphate (14-methyl-hexadecanoyl, anteiso-C17) + fa12coa,Anteiso-C17:0 CoA Anteisoheptadecanoyl-CoA -> CoA + 1,2-dianteisoheptadecanoyl-sn-glycerol 3-phosphate (14-methyl-hexadecanoyl, anteiso-C17)  (cytosol)
   Genes: 428126.7.peg.1630

89. anteisoheptadecanoyl-phosphatidate cytidylyltransferase (DASYNAI17)
   CTP + H+ + 1,2-dianteisoheptadecanoyl-sn-glycerol 3-phosphate (14-methyl-hexadecanoyl, anteiso-C17) -> CDP-1,2-dianteisoheptadecanoylglycerol (14-methyl-hexadecanoyl, anteiso-C17) + Diphosphate  (cytosol)
   Genes: 428126.7.peg.1090

90. anteisoheptadecanoyl-CDPdiacylglycerolsn-glycerol-3-phosphate 3-phosphatidyltransferase (PGSAAI17)
   CDP-1,2-dianteisoheptadecanoylglycerol (14-methyl-hexadecanoyl, anteiso-C17) + Glycerol 3-phosphate -> CMP + H+ + Phosphatidylglycerophosphate (14-methyl-hexadecanoyl, anteiso-C17)  (cytosol)
   Genes: 428126.7.peg.1273 or 428126.7.peg.430

91. anteisoheptadecanoyl-Phosphatidylglycerophosphate phosphohydrolase (PGPPAI17)
   H2O + Phosphatidylglycerophosphate (14-methyl-hexadecanoyl, anteiso-C17) -> Phosphatidylglycerol (14-methyl-hexadecanoyl, anteiso-C17) + phosphate  (cytosol)
   Genes: 428126.7.peg.2165 or 428126.7.peg.2280

92. anteisoheptadecanoyl-CDPdiacylglycerol-serine O-phosphatidyltransferase (PSSAAI17)
   CDP-1,2-dianteisoheptadecanoylglycerol (14-methyl-hexadecanoyl, anteiso-C17) + L-serine -> CMP + H+ + Phosphatidylserine (14-methyl-hexadecanoyl, anteiso-C17)  (cytosol)
   Genes: 428126.7.peg.2057